One subsystem of 2016_06_23_gapped_meoh_producing (austinmprince/SystemsBio), a genome-scale metabolic model of an organism or community that the file does not name: 3 reactions and 3 genes.

reaction | equation | compartment | EC | gene rule | PMID
D-Glucosamine 1-phosphate 1,6-phosphomutase | D-Glucosamine1-phosphate ⇌ D-Glucosamine phosphate | cytosol | 5.4.2.10, 5.4.2.2 | MMP1077 | -
UDP-N-acetyl-D-glucosamine 2-epimerase | H2O + UDP-N-acetylglucosamine → UDP + N-Acetyl-D-mannosamine | cytosol | 5.1.3.14 | MMP0705 or MMP0357 | -
UDP-N-acetyl-D-glucosamine 2-epimerase | UDP-N-acetylglucosamine ⇌ UDP-N-acetyl-D-mannosamine | cytosol | 5.1.3.14 | MMP0705 or MMP0357 | -

Subsystem: Sialic Acid Metabolism